Lysine metabolism in an organism or community that the file does not name
Subsystem of SRR9205593.asm1 (Gibbons-Lab/2021_microbiome_course_data), a genome-scale metabolic model of an organism or community that the file does not name. It holds 9 reactions and 5 genes.
The model file names no subsystems; reactions are grouped by the subsystem or pathway that their identifiers have in BiGG, VMH, KEGG or MetaCyc, so a group may be only a fragment of its pathway.

reaction | equation | compartment | EC | gene rule | PMID
L-aminoadipate-semialdehyde dehydrogenase (NADH) | L 2 Aminoadipate 6 semialdehyde + H2O + Nicotinamide adenine dinucleotide => L 2 Aminoadipate + 2 H+ + Nicotinamide adenine dinucleotide - reduced | cytosol | 1.2.1.31 | - | -
2 aminoadipate transaminase | 2 Oxoadipate + L-Glutamate <=> L 2 Aminoadipate + 2-Oxoglutarate | cytosol | 2.6.1.39 | k141_44_39 | -
5-aminopentanoate:2-oxoglutarate aminotransferase | 5-Aminopentanoate + 2-Oxoglutarate <=> L-Glutamate + 5-Oxopentanoate | cytosol | 2.6.1.48 | k141_28_20 | -
Glutarate-semialdehyde:NAD+ oxidoreductase | H2O + Nicotinamide adenine dinucleotide + 5-Oxopentanoate <=> Glutarate + 2 H+ + Nicotinamide adenine dinucleotide - reduced | cytosol | 1.2.1.20 | - | -
Glutaryl-CoA synthetase | ATP + Coenzyme A + Glutarate => ADP + Glutaryl-CoA mitochondria + Phosphate | cytosol | 6.2.1.6 | k141_94_29 | -
Glutaryl CoAdihydrolipoamide S succinyltransferase | S-Glutaryldihydrolipoamide + Coenzyme A <=> Dihydrolipoamide + Glutaryl-CoA mitochondria | cytosol | 2.3.1.61 | k141_24_37 | -
Lysine oxygenase | L-Lysine + O2 => 5-Aminopentanamide + CO2 + H2O + H+ | cytosol | 1.13.12.2 | - | -
5 aminopentanamide amidohydrolase | 5-Aminopentanamide + H2O + H+ => 5-Aminopentanoate + Ammonium | cytosol | - | k141_45_302 | -
2 Oxoadipatelipoamde 2 oxidoreductase decarboxylating and acceptor succinylating | 2 Oxoadipate + H+ + Lipoamide => S-Glutaryldihydrolipoamide + CO2 | cytosol | 1.2.4.2 | k141_24_37 | -